One subsystem of 109328.8 (emmamglass/ProbioticsAndWomensHealth), a genome-scale metabolic model of Leptotrichia trevisanii: 13 reactions and 12 genes.
The model file names no subsystems; reactions are grouped by the subsystem or pathway that their identifiers have in BiGG, VMH, KEGG or MetaCyc, so a group may be only a fragment of its pathway.
The model names genes by KEGG entries, such as trz:GWP43_11560. These are probably homologs, not this organism's own genes.

1. (R)-Pantoate:NADP+ 2-oxidoreductase, EC 1.1.1.169
   Pantoate + NADP <-> 2-Dehydropantoate + NADPH + H+  (cytosol)
   Genes: trz:GWP43_11560 or sdz:Asd1617_00381

2. Acetolactate Synthase, EC 2.2.1.6
   2 Pyruvate + H+ -> ALCTT + CO2  (cytosol)
   Genes: lhf:JCM16775_1012 or lte:JMUB4039_0681

3. 2,3-Dihydroxy-3-Methylbutanoate:Nadp+ Oxidoreductase (Isomerizing), EC 1.1.1.86
   NADPH + H+ + ALCTT <-> NADP + 2,3-Dihydroxy-isovalerate  (cytosol)
   Genes: lhg:JMUB5056_0504

4. 2,3-Dihydroxy-3-methylbutanoate hydro-lyase, EC 4.2.1.9
   2,3-Dihydroxy-isovalerate -> H2O + 3-Methyl-2-oxobutanoate  (cytosol)
   Genes: lte:JMUB4039_0677

5. ATP:pantothenate 4'-phosphotransferase, EC 2.7.1.33, 2.7.1.34
   Pantetheine + ATP <-> Phosphopantetheine + ADP + H+  (cytosol)
   Genes: lhf:JCM16775_1214

6. Pantetheine-Phosphate Adenylyltransferase, EC 2.7.7.3
   ATP + Phosphopantetheine -> PPi + Dephospho-CoA  (cytosol)
   Genes: lte:JMUB4039_0882

7. Dephospho-Coa Kinase, EC 2.7.1.24
   Dephospho-CoA + ATP -> ADP + CoA + H+  (cytosol)
   Genes: lte:JMUB4039_0440

8. [Acyl-carrier-protein] 4'-pantetheine-phosphohydrolase, EC 3.1.4.14
   H2O + ACP <-> apo-ACP + 2 H+ + Phosphopantetheine  (cytosol)
   Genes: lte:JMUB4039_1794

9. CoA:apo-[acyl-carrier-protein] pantetheinephosphotransferase, EC 2.7.8.-, 2.7.8.7
   apo-ACP + CoA <-> Adenosine 3-5-bisphosphate + ACP  (cytosol)
   Genes: lte:JMUB4039_0184

10. ATP:pantothenate 4'-phosphotransferase, EC 2.7.1.33
   PAN + ATP <-> ADP + H+ + 4-phosphopantothenate  (cytosol)
   Genes: lhf:JCM16775_1214

11. (R)-4'-Phosphopantothenate:L-Cysteine Ligase, EC 6.3.2.5
   4-phosphopantothenate + CTP + L-Cysteine -> PPi + CMP + 2 H+ + (R)-4'-Phosphopantothenoyl-L-cysteine  (cytosol)
   Genes: lsz:JCM16776_1563

12. N-[(R)-4'-Phosphopantothenoyl]-L-cysteine carboxy-lyase, EC 4.1.1.36
   (R)-4'-Phosphopantothenoyl-L-cysteine + H+ -> Phosphopantetheine + CO2  (cytosol)
   Genes: lsz:JCM16776_1563

13. ATP:pantothenate 4'-phosphotransferase, EC 2.7.1.33
   N-Pantothenoylcysteine + ATP <-> ADP + H+ + (R)-4'-Phosphopantothenoyl-L-cysteine  (cytosol)
   Genes: lhf:JCM16775_1214

Genes: trz:GWP43_11560, sdz:Asd1617_00381, lte:JMUB4039_0440, lsz:JCM16776_1563, lhf:JCM16775_1012, lte:JMUB4039_0681, lte:JMUB4039_0184, lte:JMUB4039_0677, lte:JMUB4039_0882, lhg:JMUB5056_0504, lhf:JCM16775_1214, lte:JMUB4039_1794

Subsystem: Pantothenate and CoA biosynthesis